One subsystem of YL2 (AGStecher/OMM12-Resource), a genome-scale metabolic model of Bifidobacterium animalis: 8 reactions and 5 genes.

reaction | equation | compartment | EC | gene rule | PMID
2-phospho-D-glycerate hydro-lyase (phosphoenolpyruvate-forming) | 2-Phospho-D-glycerate <-> H2O + Phosphoenolpyruvate | cytosol | 4.2.1.11 | QQQ90025_1 | -
phosphate:oxaloacetate carboxy-lyase (adding phosphate;phosphoenolpyruvate-forming) | CO2 + H2O + Phosphoenolpyruvate -> H+ + Phosphate + Oxaloacetate | cytosol | 4.1.1.31 | QQQ89608_1 | -
(S)-Malate:CoA ligase (ADP-forming) | ATP + CoA + L-Malate -> ADP + Phosphate + Malyl-CoA | cytosol | 6.2.1.9 | QQQ90179_1 and QQQ90180_1 | -
2,3-bisphospho-D-glycerate 2-phosphohydrolase | H2O + DPG -> 2 H+ + Phosphate + 3-Phosphoglycerate | cytosol | 5.4.2.11, 3.1.3.13 | QQQ90498_1 | -
2-Phospho-D-glycerate 2,3-phosphomutase | 2-Phospho-D-glycerate <-> 3-Phosphoglycerate | cytosol | 5.4.2.11, 3.1.3.13 | QQQ90498_1 | -
3-Phospho-D-erythronate hydro-lyase | 3-Phospho-D-erythronate <-> H2O + Phosphoenol-4-deoxy-3-tetrulosonate | cytosol | 4.2.1.11 | QQQ90025_1 | -
5,10-Methylenetetrahydrofolate:glycine hydroxymethyltransferase | H2O + Glycine + 5-10-Methylenetetrahydrofolate <-> L-Serine + Tetrahydrofolate | cytosol | 2.1.2.1 | - | -
5,10-methylenetetrahydromethanopterin:glycine hydroxymethyltransferase | L-Serine + H4MPT -> H2O + Glycine + 5,10-Methylenetetrahydromethanopterin | cytosol | 2.1.2.1 | - | - Closed in the default model.

Subsystem: formaldehyde assimilation I (serine pathway)